Pathway: Peptidoglycan biosynthesis - Sedimentibacter sp. MB35-C1
KEGG pathway sedm00550
Organism: Sedimentibacter sp. MB35-C1 (Prokaryotes > Bacteria > other Bacillota > Sedimentibacter)
Genes are placed on KEGG's reference pathway by orthology. The organism may not use every step.
Only part of this genome's gene assignments is listed here.
Class: Metabolism > Glycan biosynthesis and metabolism

[Reactions]
- UDP-N-acetyl-alpha-D-glucosamine => UDP-N-acetyl-3-(1-carboxyvinyl)-D-glucosamine. Phosphoenolpyruvate + UDP-N-acetyl-alpha-D-glucosamine <=> UDP-N-acetyl-3-(1-carboxyvinyl)-D-glucosamine + Orthophosphate (R00660, EC 2.5.1.7). Catalysed by UDP-N-acetylglucosamine 1-carboxyvinyltransferase: murA (RBQ61_14275).
- UDP-N-acetyl-3-(1-carboxyvinyl)-D-glucosamine => UDP-N-acetylmuramate. UDP-N-acetylmuramate + NAD+ <=> UDP-N-acetyl-3-(1-carboxyvinyl)-D-glucosamine + NADH + H+ (R03191, EC 1.3.1.98). Catalysed by UDP-N-acetylmuramate dehydrogenase: murB (RBQ61_16615).
- UDP-N-acetylmuramate => UDP-N-acetylmuramoyl-L-alanine. ATP + UDP-N-acetylmuramate + L-Alanine <=> ADP + Orthophosphate + UDP-N-acetylmuramoyl-L-alanine (R03193, EC 6.3.2.8). Catalysed by UDP-N-acetylmuramate--alanine ligase: murC (RBQ61_14215).
- UDP-N-acetylmuramoyl-L-alanine => UDP-N-acetylmuramoyl-L-alanyl-D-glutamate. ATP + UDP-N-acetylmuramoyl-L-alanine + D-Glutamate <=> ADP + Orthophosphate + UDP-N-acetylmuramoyl-L-alanyl-D-glutamate (R02783, EC 6.3.2.9). Catalysed by UDP-N-acetylmuramoylalanine--D-glutamate ligase: murD (RBQ61_14290).
- UDP-N-acetylmuramoyl-L-alanyl-gamma-D-glutamyl-L-lysine + D-Alanyl-D-alanine => UDPMurNAc(oyl-L-Ala-D-gamma-Glu-L-Lys-D-Ala-D-Ala). ATP + UDP-N-acetylmuramoyl-L-alanyl-gamma-D-glutamyl-L-lysine + D-Alanyl-D-alanine <=> ADP + Orthophosphate + UDPMurNAc(oyl-L-Ala-D-gamma-Glu-L-Lys-D-Ala-D-Ala) (R04573, EC 6.3.2.10). Catalysed by UDP-N-acetylmuramoyl-tripeptide--D-alanyl-D-alanine ligase: murF (RBQ61_04735), murF (RBQ61_12100).
- UDPMurNAc(oyl-L-Ala-D-gamma-Glu-L-Lys-D-Ala-D-Ala) + di-trans,poly-cis-Undecaprenyl phosphate => MurAc(oyl-L-Ala-D-gamma-Glu-L-Lys-D-Ala-D-Ala)-diphospho-undecaprenol. UDPMurNAc(oyl-L-Ala-D-gamma-Glu-L-Lys-D-Ala-D-Ala) + di-trans,poly-cis-Undecaprenyl phosphate <=> UMP + MurAc(oyl-L-Ala-D-gamma-Glu-L-Lys-D-Ala-D-Ala)-diphospho-undecaprenol (R05629, EC 2.7.8.13). Catalysed by phospho-N-acetylmuramoyl-pentapeptide-transferase: mraY (RBQ61_09900), mraY (RBQ61_14295).
- MurAc(oyl-L-Ala-D-gamma-Glu-L-Lys-D-Ala-D-Ala)-diphospho-undecaprenol => Undecaprenyl-diphospho-N-acetylmuramoyl-(N-acetylglucosamine)-L-alanyl-gamma-D-glutamyl-L-lysyl-D-alanyl-D-alanine. MurAc(oyl-L-Ala-D-gamma-Glu-L-Lys-D-Ala-D-Ala)-diphospho-undecaprenol + UDP-N-acetyl-alpha-D-glucosamine <=> Undecaprenyl-diphospho-N-acetylmuramoyl-(N-acetylglucosamine)-L-alanyl-gamma-D-glutamyl-L-lysyl-D-alanyl-D-alanine + UDP (R05662, EC 2.4.1.227). Catalysed by UDP-N-acetylglucosamine--N-acetylmuramyl-(pentapeptide) pyrophosphoryl-undecaprenol N-acetylglucosamine transferase: murG (RBQ61_14280).
- UDP-N-acetylmuramoyl-L-alanyl-gamma-D-glutamyl-meso-2,6-diaminopimelate + D-Alanyl-D-alanine => UDP-N-acetylmuramoyl-L-alanyl-D-glutamyl-6-carboxy-L-lysyl-D-alanyl-D-alanine. ATP + UDP-N-acetylmuramoyl-L-alanyl-gamma-D-glutamyl-meso-2,6-diaminopimelate + D-Alanyl-D-alanine <=> ADP + Orthophosphate + UDP-N-acetylmuramoyl-L-alanyl-D-glutamyl-6-carboxy-L-lysyl-D-alanyl-D-alanine (R04617, EC 6.3.2.10). Catalysed by UDP-N-acetylmuramoyl-tripeptide--D-alanyl-D-alanine ligase: murF.
- UDP-N-acetylmuramoyl-L-alanyl-D-glutamyl-6-carboxy-L-lysyl-D-alanyl-D-alanine + di-trans,poly-cis-Undecaprenyl phosphate => Undecaprenyl-diphospho-N-acetylmuramoyl-L-alanyl-D-glutamyl-meso-2,6-diaminopimeloyl-D-alanyl-D-alanine. UDP-N-acetylmuramoyl-L-alanyl-D-glutamyl-6-carboxy-L-lysyl-D-alanyl-D-alanine + di-trans,poly-cis-Undecaprenyl phosphate <=> UMP + Undecaprenyl-diphospho-N-acetylmuramoyl-L-alanyl-D-glutamyl-meso-2,6-diaminopimeloyl-D-alanyl-D-alanine (R05630, EC 2.7.8.13). Catalysed by phospho-N-acetylmuramoyl-pentapeptide-transferase: mraY.
- Undecaprenyl-diphospho-N-acetylmuramoyl-L-alanyl-D-glutamyl-meso-2,6-diaminopimeloyl-D-alanyl-D-alanine => Undecaprenyl-diphospho-N-acetylmuramoyl-(N-acetylglucosamine)-L-alanyl-D-glutamyl-meso-2,6-diaminopimeloyl-D-alanyl-D-alanine. Undecaprenyl-diphospho-N-acetylmuramoyl-L-alanyl-D-glutamyl-meso-2,6-diaminopimeloyl-D-alanyl-D-alanine + UDP-N-acetyl-alpha-D-glucosamine <=> Undecaprenyl-diphospho-N-acetylmuramoyl-(N-acetylglucosamine)-L-alanyl-D-glutamyl-meso-2,6-diaminopimeloyl-D-alanyl-D-alanine + UDP (R05032, EC 2.4.1.227). Catalysed by UDP-N-acetylglucosamine--N-acetylmuramyl-(pentapeptide) pyrophosphoryl-undecaprenol N-acetylglucosamine transferase: murG.
- UDP-N-acetyl-3-(1-carboxyvinyl)-D-glucosamine => UDP-N-acetylmuramate. UDP-N-acetylmuramate + NADP+ <=> UDP-N-acetyl-3-(1-carboxyvinyl)-D-glucosamine + NADPH + H+ (R03192, EC 1.3.1.98). Catalysed by UDP-N-acetylmuramate dehydrogenase: murB.
- trans,trans-Farnesyl diphosphate => di-trans,poly-cis-Undecaprenyl diphosphate. trans,trans-Farnesyl diphosphate + 8 Isopentenyl diphosphate <=> di-trans,poly-cis-Undecaprenyl diphosphate + 8 Diphosphate (R06447, EC 2.5.1.31). Catalysed by undecaprenyl diphosphate synthase: uppS (RBQ61_13360).

[Other genes on the map]
- ftsW (RBQ61_14285): peptidoglycan glycosyltransferase [K03588; EC 2.4.99.28]
- rodA (RBQ61_09175): peptidoglycan glycosyltransferase [K05837; EC 2.4.99.28]
